AGORA2 Neisseria sicca 4320: Glycolysis/gluconeogenesis
Organism: Neisseria sicca 4320
24 reactions and 26 genes.
Reactions are grouped by the subsystem they have in other AGORA2 strains.

- Ethanol + NAD+ <=> Acetaldehyde + H+ + NADH in the cytoplasm. alcohol dehydrogenase (ethanol) (EC 1.1.1.1, 1.1.1.71), encoded by NSCA4_RS0106135 or NSCA4_RS0106045 or NSCA4_RS0101280.
- Acetaldehyde + H2O + NAD+ => Acetate + 2 H+ + NADH in the cytoplasm. Aldehyde Dehydrogenase (Acetaldehyde, NAD) (EC 1.2.1.3, 1.2.1.5), encoded by NSCA4_RS0102995 or NSCA4_RS0106140.
- D-Glycerate 2-phosphate <=> H2O + Phosphoenolpyruvate in the cytoplasm. Enolase (EC 4.2.1.11), encoded by NSCA4_RS0109565.
- ADP + H+ + Phosphoenolpyruvate => ATP + Pyruvate in the cytoplasm. Pyruvate Kinase (EC 2.7.1.40), encoded by NSCA4_RS0111850.
- L-lactate + NAD+ <=> H+ + NADH + Pyruvate in the cytoplasm. L-Lactate Dehydrogenase (EC 1.1.1.27), encoded by NSCA4_RS0112200 or NSCA4_RS0107470.
- ATP + H2O + Pyruvate => AMP + 2 H+ + Phosphoenolpyruvate + phosphate in the cytoplasm. phosphoenolpyruvate synthase (EC 2.7.9.2), encoded by NSCA4_RS0100170.
- ATP + D-glucose => ADP + D-Glucose 6-phosphate + H+ in the cytoplasm. Hexokinase (D-Glucose:ATP) (EC 2.7.1.1, 2.7.1.2), encoded by NSCA4_RS0106565.
- D-Glucose 6-phosphate <=> beta-D-glucose 6-phosphate in the cytoplasm. alpha-D-Glucose 6-phosphate ketol-isomerase (EC 5.3.1.9), encoded by NSCA4_RS0104140 or NSCA4_RS0106575.
- beta-D-glucose 6-phosphate <=> D-Fructose 6-phosphate in the cytoplasm. beta-D-Glucose 6-phosphate ketol-isomerase (EC 5.3.1.9), encoded by NSCA4_RS0104140 or NSCA4_RS0106575.
- ATP + D-Fructose 6-phosphate => ADP + D-Fructose 1,6-bisphosphate + H+ in the cytoplasm. Phosphofructokinase (EC 2.7.1.11), no gene assigned.
- D-Fructose 1,6-bisphosphate <=> Dihydroxyacetone phosphate + Glyceraldehyde 3-phosphate in the cytoplasm. Fructose-Bisphosphate Aldolase (EC 4.1.2.13), encoded by NSCA4_RS0104075.
- Dihydroxyacetone phosphate <=> Glyceraldehyde 3-phosphate in the cytoplasm. Triose-Phosphate Isomerase (EC 5.3.1.1), encoded by NSCA4_RS0100495.
- Glyceraldehyde 3-phosphate + NAD+ + phosphate <=> 3-Phospho-D-glyceroyl phosphate + H+ + NADH in the cytoplasm. Glyceraldehyde-3-Phosphate Dehydrogenase (EC 1.2.1.12, 1.2.1.59), encoded by NSCA4_RS0104860.
- Glyceraldehyde 3-phosphate + NADP+ + phosphate <=> 3-Phospho-D-glyceroyl phosphate + H+ + NADPH in the cytoplasm. D-Glyceraldehyde-3-phosphate:NADP+ oxidoreductase(phosphorylating) (EC 1.2.1.13, 1.2.1.59), encoded by NSCA4_RS0101970.
- 3-Phospho-D-glycerate + ATP <=> 3-Phospho-D-glyceroyl phosphate + ADP in the cytoplasm. Phosphoglycerate Kinase (EC 2.7.2.3), encoded by NSCA4_RS0103320.
- D-Fructose 1,6-bisphosphate + H2O => D-Fructose 6-phosphate + phosphate in the cytoplasm. Fructose-Bisphosphatase (EC 3.1.3.11), encoded by NSCA4_RS0107535.
- D-Glucose 6-phosphate <=> D-Fructose 6-phosphate in the cytoplasm. Glucose-6-Phosphate Isomerase (EC 5.3.1.9), encoded by NSCA4_RS0104140 or NSCA4_RS0106575.
- beta D-Glucose 1-phosphate <=> beta-D-glucose 6-phosphate in the cytoplasm. phosphoglucomutase (EC 5.4.2.2), encoded by NSCA4_RS0105135.
- D-Glucose 1-phosphate <=> D-Glucose 6-phosphate in the cytoplasm. Phosphoglucomutase (EC 5.4.2.2, 5.4.2.5, 5.4.2.8), encoded by NSCA4_RS0111570.
- ATP + beta D-glucose => ADP + beta-D-glucose 6-phosphate + H+ in the cytoplasm. ATPD-glucose 6-phosphotransferase (EC 2.7.1.1), encoded by NSCA4_RS0106565.
- S-Acetyldihydrolipoamide + CoA <=> Acetyl-CoA + dihydrolipoamide in the cytoplasm. pyruvate dehydrogenase (dihydrolipoamide) reversible (EC 2.3.1.12), encoded by NSCA4_RS0106755.
- dihydrolipoamide + NAD+ => H+ + lipoamide + NADH in the cytoplasm. pyruvate dehydrogenase (dihydrolipoamide dehydrogenase) (EC 1.8.1.4), encoded by NSCA4_RS0108350 or NSCA4_RS0109880 or NSCA4_RS0106765.
- D-Glycerate 2-phosphate <=> 3-Phospho-D-glycerate in the cytoplasm. Phosphoglycerate Mutase (EC 5.4.2.1, 5.4.2.11, 5.4.2.12), encoded by NSCA4_RS0105250.
- D-Glyceraldehyde + H2O + NAD+ <=> D-glycerate + 2 H+ + NADH in the cytoplasm. D-Glyceraldehyde:NAD+ Oxidoreductase Ec:1.2.1.3, encoded by NSCA4_RS0102995 or NSCA4_RS0106140.

Genes: NSCA4_RS0106135, NSCA4_RS0106045, NSCA4_RS0101280, NSCA4_RS0102995, NSCA4_RS0106140, NSCA4_RS0109565, NSCA4_RS0104075, NSCA4_RS0107535, NSCA4_RS0104140, NSCA4_RS0106575, NSCA4_RS0104860, NSCA4_RS0101970, NSCA4_RS0106565, NSCA4_RS0112200, NSCA4_RS0107470, NSCA4_RS0106755, NSCA4_RS0108350, NSCA4_RS0109880, NSCA4_RS0106765, NSCA4_RS0103320, NSCA4_RS0105250, NSCA4_RS0111570, NSCA4_RS0105135, NSCA4_RS0100170, NSCA4_RS0111850, NSCA4_RS0100495